output_pathwaytools_CFT073 (PaulineGHG/aucomana): genome-scale metabolic model of an organism or community that the file does not name (continued)
- phosphatidylglycerol biosynthesis I (plastidic): 2, 3
- cardiolipin biosynthesis III: 2, 3
- cardiolipin biosynthesis I: 2, 3
- phosphatidylethanolamine biosynthesis I: 2, 2
- starch degradation V: 2, 2
- phosphatidylcholine acyl editing: 2, 2
- glutathione-glutaredoxin redox reactions: 2, 2
- pyruvate fermentation to acetate V: 2, 5
- hydrogen to fumarate electron transfer: 2, 9
- glycerol-3-phosphate to fumarate electron transfer: 2, 8
- canavanine biosynthesis: 2, 2
- 8-oxo-(d)GTP detoxification I: 2, 0
- 8-oxo-(d)GTP detoxification II: 2, 0
- 8-amino-7-oxononanoate biosynthesis I: 2, 2
- two-component alkanesulfonate monooxygenase: 2, 2
- thiamine diphosphate biosynthesis II (Bacillus): 2, 2
- thiamine diphosphate biosynthesis I (E. coli): 2, 2
- selenate reduction: 2, 2
- NADH repair (prokaryotes): 2, 0
- NADH repair: 2, 0
- lipoate salvage II: 2, 1
- fatty acid salvage: 2, 3
- diacylglycerol and triacylglycerol biosynthesis: 2, 2
- phospholipid remodeling (phosphatidylethanolamine, yeast): 2, 3
- [2Fe-2S] iron-sulfur cluster biosynthesis: 2, 1
- dimethyl sulfide degradation II (oxidation): 2, 1
- L-methionine degradation II: 2, 0
- felinine and 3-methyl-3-sulfanylbutan-1-ol biosynthesis: 2, 0
- L-cysteine degradation II: 2, 0
- glutathione-mediated detoxification I: 2, 0
- luteolin triglucuronide degradation: 2, 1
- 1,2-propanediol biosynthesis from lactate (engineered): 2, 1
- nitrate reduction IX (dissimilatory): 2, 13
- D-arginine degradation: 2, 1
- starch degradation I: 2, 2
- ophthalmate biosynthesis: 2, 2
- NADPH repair (prokaryotes): 2, 0
- NADPH repair (eukaryotes): 2, 0
- bryostatin biosynthesis: 2, 1
- pederin biosynthesis: 2, 1
- anandamide biosynthesis I: 2, 3
- arsenate detoxification I: 2, 1
- bis(guanylyl molybdopterin) cofactor sulfurylation: 2, 1
- phytate degradation I: 2, 1
- sucrose degradation V (sucrose alpha-glucosidase): 2, 3
- lipoate salvage I: 2, 1
- spermine and spermidine degradation I: 2, 1
- queuosine biosynthesis: 2, 2
- queuosine biosynthesis III (queuosine salvage): 2, 2
- tRNA-uridine 2-thiolation and selenation (bacteria): 2, 2
- lipoate biosynthesis and incorporation II: 2, 2
- glycerol-3-phosphate to cytochrome bo oxidase electron transfer: 2, 5
- succinate to cytochrome bd oxidase electron transfer: 2, 10
- succinate to cytochrome bo oxidase electron transfer: 2, 7
- theophylline degradation: 2, 4
- caffeine degradation III (bacteria, via demethylation): 2, 4
- lipoate biosynthesis and incorporation I: 2, 2
- indole-3-acetate biosynthesis II: 2, 4
- spermidine biosynthesis I: 2, 2
- assimilatory sulfate reduction III: 2, 4
- lactose and galactose degradation I: 2, 5
- aminopropanol phosphate biosynthesis II: 2, 1
- L-threonine degradation III (to methylglyoxal): 2, 1
- trehalose biosynthesis I: 2, 2
- UDP-N-acetyl-alpha-D-mannosaminouronate biosynthesis: 2, 2
- xanthine and xanthosine salvage: 2, 3
- D-xylose degradation I: 2, 3
- L-carnitine degradation III: 1, 1
- L-malate degradation II: 1, 1
- photosynthesis light reactions: 1, 1
- NADPH to cytochrome c oxidase via plastocyanin: 1, 1
- fructose degradation: 1, 1
- 2-amino-3-carboxymuconate semialdehyde degradation to glutaryl-CoA: 1, 1
- L-lysine degradation II (L-pipecolate pathway): 1, 1
- L-lysine degradation XI (mammalian): 1, 1
- ubiquinol-9 biosynthesis (eukaryotic): 1, 1
- ubiquinol-9 biosynthesis (prokaryotic): 1, 1
- cyclopropane fatty acid (CFA) biosynthesis: 1, 1
- peptidoglycan biosynthesis III (mycobacteria): 1, 1
- lipid A-core biosynthesis (P. gingivalis): 1, 1
- malonate decarboxylase activation: 1, 1
- quinate degradation I: 1, 1
- quinate degradation II: 1, 1
- gallate biosynthesis: 1, 1
- 8-amino-7-oxononanoate biosynthesis III: 1, 1
- cis-genanyl-CoA degradation: 1, 1
- ethanol degradation III: 1, 1
- acetate conversion to acetyl-CoA: 1, 1
- glycine degradation (Stickland reaction): 1, 2
- pyruvate fermentation to (R)-acetoin II: 1, 6
- 2-methylpropene degradation: 1, 4
- ethylmalonyl-CoA pathway: 1, 4
- (R)- and (S)-3-hydroxybutanoate biosynthesis (engineered): 1, 4
- isopropanol biosynthesis (engineered): 1, 4
- polyhydroxybutanoate biosynthesis: 1, 4
- ketolysis: 1, 4
- ketogenesis: 1, 4
- methyl tert-butyl ether degradation: 1, 4
- jadomycin biosynthesis: 1, 3
- fatty acid biosynthesis initiation (type I): 1, 3
- phosphate acquisition: 1, 2
- N-acetylneuraminate and N-acetylmannosamine degradation II: 1, 2
- N-acetylneuraminate and N-acetylmannosamine degradation I: 1, 2
- 4-aminobenzoate biosynthesis II: 1, 1
- autoinducer AI-2 biosynthesis I: 1, 1
- autoinducer AI-2 biosynthesis II (Vibrio): 1, 1
- adenine and adenosine salvage II: 1, 1
- menaquinol-8 biosynthesis: 1, 2
- PWY-8072: 1, 2
- ansatrienin biosynthesis: 1, 2
- L-alanine degradation I: 1, 2
- pyruvate fermentation to ethanol II: 1, 3
- pyruvate fermentation to ethanol III: 1, 3
- acetaldehyde biosynthesis I: 1, 3
- ethanol degradation I: 1, 3
- allantoin degradation to ureidoglycolate I (urea producing): 1, 1
- melibiose degradation: 1, 1
- adenosine nucleotides degradation III: 1, 1
- acridone alkaloid biosynthesis: 1, 2
- 4-hydroxy-2(1H)-quinolone biosynthesis: 1, 2
- arginine dependent acid resistance: 1, 2
- putrescine biosynthesis II: 1, 2
- L-arginine degradation IV (arginine decarboxylase/agmatine deiminase pathway): 1, 2
- L-arginine degradation V (arginine deiminase pathway): 1, 1
- parathion degradation: 1, 1
- L-asparagine biosynthesis II: 1, 2
- L-asparagine biosynthesis I: 1, 1
- L-aspartate degradation I: 1, 1
- L-aspartate biosynthesis: 1, 1
- L-asparagine degradation I: 1, 3
- beta-alanine biosynthesis III: 1, 1
- ATP biosynthesis: 1, 10
- glycine betaine biosynthesis II (Gram-positive bacteria): 1, 2
- maltose degradation: 1, 1
- kojibiose degradation: 1, 1
- trehalose degradation III: 1, 1
- PWY-8184: 1, 1
- anteiso-branched-chain fatty acid biosynthesis: 1, 1
- L-isoleucine degradation II: 1, 1
- L-leucine degradation III: 1, 1
- L-leucine degradation IV (Stickland reaction): 1, 1
- odd iso-branched-chain fatty acid biosynthesis: 1, 1
- L-leucine degradation V (oxidative Stickland reaction): 1, 1
- even iso-branched-chain fatty acid biosynthesis: 1, 1
- L-valine degradation II: 1, 1
- L-valine degradation I: 1, 1
- L-valine degradation III (oxidative Stickland reaction): 1, 1
- 3-chlorocatechol degradation II (ortho): 1, 1
- 4-chlorocatechol degradation: 1, 1
- methanol oxidation to formaldehyde IV: 1, 2
- cellulose biosynthesis: 1, 1
- UTP and CTP dephosphorylation I: 1, 1
- UTP and CTP dephosphorylation II: 1, 1
- pyrimidine ribonucleosides salvage III: 1, 1
- pyrimidine nucleobases salvage II: 1, 1
- pyrimidine ribonucleosides salvage II: 1, 1
- D-arabinose degradation II: 1, 1
- D-galactonate degradation: 1, 1
- L-glucose degradation: 1, 1
- alginate degradation: 1, 1
- 2-deoxy-D-ribose degradation I: 1, 1
- anguibactin biosynthesis: 1, 3
- vibriobactin biosynthesis: 1, 3
- acinetobactin biosynthesis: 1, 3
- bacillibactin biosynthesis: 1, 3
- phosphatidate metabolism, as a signaling molecule: 1, 1
- 1,4-dichlorobenzene degradation: 1, 1
- NADH to dimethyl sulfoxide electron transfer: 1, 5
- PWY-8274: 1, 2
- PWY-8188: 1, 2
- vancomycin resistance I: 1, 2
- demethylmenaquinol-8 biosynthesis I: 1, 1
- pyrimidine deoxyribonucleotides dephosphorylation: 1, 1
- methyl ketone biosynthesis (engineered): 1, 1
- unsaturated, even numbered fatty acid beta-oxidation: 1, 1
- colibactin biosynthesis: 1, 3
- shinorine biosynthesis: 1, 3
- 5,6-dimethylbenzimidazole biosynthesis I (aerobic): 1, 2
- formate to trimethylamine N-oxide electron transfer: 1, 6
- stellatic acid biosynthesis: 1, 1
- methyl phomopsenoate biosynthesis: 1, 1
- 4-aminobutanoate degradation I: 1, 1
- D-galactarate degradation II: 1, 1
- pectin degradation II: 1, 1
- tetrahydrofolate salvage from 5,10-methenyltetrahydrofolate: 1, 1
- GDP-N-formyl-alpha-D-perosamine biosynthesis: 1, 1
- GDP-D-perosamine biosynthesis: 1, 1
- PWY-8225: 1, 1
- GDP-6-deoxy-D-talose biosynthesis: 1, 1
- GDP-D-rhamnose biosynthesis: 1, 1
- GDP-mycosamine biosynthesis: 1, 1
- 2-O-alpha-mannosyl-D-glycerate degradation: 1, 2
- Salmonella enterica serotype O:6,7 O antigen biosynthesis: 1, 1
- Escherichia coli serotype O:183/Shigella boydii serotype O:10 O antigen biosynthesis: 1, 1
- Escherichia coli serotype O:77/Salmonella enterica serotype O:6,14 O antigen biosynthesis: 1, 1
- Escherichia coli serotype O:107 O antigen biosynthesis: 1, 1
- Escherichia coli serotype O:55/Salmonella enterica serotype O:50 O antigen biosynthesis: 1, 1
- Escherichia coli serotype O:111/Salmonella enterica serotype O:35 O antigen biosynthesis: 1, 1
- Escherichia coli serotype O:117 O antigen biosynthesis: 1, 1
- Escherichia coli serotype O:177 O antigen biosynthesis: 1, 1
- Escherichia coli serotype O:86 O antigen biosynthesis: 1, 1
- Escherichia coli serotype O:127 O antigen biosynthesis: 1, 1
- Salmonella enterica serotype O:18 O antigen biosynthesis: 1, 1
- Escherichia coli serotype O:15 O antigen biosynthesis: 1, 1
- Escherichia coli serotype O:169 O antigen biosynthesis: 1, 1
- Escherichia coli serotype O:149/Shigella boydii serotype O1 O antigen biosynthesis: 1, 1
- Escherichia coli serotype O:9a O antigen biosynthesis: 1, 1
- Escherichia coli serotype O:21/Salmonella enterica serotype O:38 O antigen biosynthesis: 1, 1
- Escherichia coli serotype O:51/Salmonella enterica serotype O:57 O antigen biosynthesis: 1, 1
- Escherichia coli serotype O:8 O antigen biosynthesis: 1, 1
- Escherichia coli serotype O:56 O antigen biosynthesis: 1, 1
- Escherichia coli serotype O:128 O antigen biosynthesis: 1, 1
- Escherichia coli serotype O:152 O antigen biosynthesis: 1, 1
- Escherichia coli serotype O:157/Salmonella enterica serotype O:30 O antigen biosynthesis: 1, 1
- Salmonella enterica serotype O:13 O antigen biosynthesis: 1, 1
- Escherichia coli serotype O:49 O antigen biosynthesis: 1, 1
- Escherichia coli serotype O:50 O antigen biosynthesis: 1, 1
- Escherichia coli serotype O:7 O antigen biosynthesis: 1, 1
- Shigella boydii serotype 6 O antigen biosynthesis: 1, 1
- Escherichia coli serotype O:71/Salmonella enterica serotype O:28ac O antigen biosynthesis: 1, 1
- Escherichia coli serotype O:52 O antigen biosynthesis: 1, 1
- Escherichia coli serotype O:2 O antigen biosynthesis: 1, 1
- Escherichia coli serotype O:104 O antigen biosynthesis: 1, 1
- Escherichia coli serotype O:9 O antigen biosynthesis: 1, 1
- Salmonella enterica serotype O:39 O antigen biosynthesis: 1, 1
- superpathway of glycolysis and the Entner-Doudoroff pathway: 1, 1
- D-glucarate degradation II: 1, 2
- D-gluconate degradation: 1, 2
- L-glutamate degradation X: 1, 1
- L-glutamate biosynthesis II: 1, 1
- ethene biosynthesis IV (engineered): 1, 1
- L-glutamate degradation I: 1, 1
- L-glutamine degradation II: 1, 2
- L-asparagine biosynthesis III (tRNA-dependent): 1, 11
- L-glutamine degradation I: 1, 11
- glutaminyl-tRNAgln biosynthesis via transamidation: 1, 11
- L-glutamine biosynthesis I: 1, 1
- ammonia assimilation cycle I: 1, 1
- ammonia assimilation cycle II: 1, 1
- glutathione-peroxide redox reactions: 1, 1
- homoglutathione biosynthesis: 1, 1
- ergothioneine biosynthesis I (bacteria): 1, 1
- L-glutamate degradation IX (via 4-aminobutanoate): 1, 2
- L-glutamate biosynthesis III: 1, 4
- glycerol degradation II: 1, 1
- glycerol degradation V: 1, 1
- ethylene glycol degradation: 1, 1
- glycolate and glyoxylate degradation III: 1, 1
- glycine biosynthesis I: 1, 1
- folate polyglutamylation: 1, 1
- glycine betaine degradation II (mammalian): 1, 1
- glutathionylspermidine biosynthesis: 1, 1
- preQ0 biosynthesis: 1, 1
- toxoflavin biosynthesis: 1, 1
- L-arginine degradation X (arginine monooxygenase pathway): 1, 2
- guanine and guanosine salvage III: 1, 1
- guanine and guanosine salvage II: 1, 2
- 6-hydroxymethyl-dihydropterin diphosphate biosynthesis V (Pyrococcus): 1, 1
- heme a biosynthesis: 1, 1
- acyl carrier protein activation: 1, 2
- L-methionine salvage from L-homocysteine: 1, 1
- L-glutamate degradation VII (to butanoate): 1, 4
- hydrogen production III: 1, 4
- hydrogen production VI: 1, 4
- hydrogen production VIII: 1, 4
- mono-trans, poly-cis decaprenyl phosphate biosynthesis: 1, 1
- salicylate biosynthesis I: 1, 2
- Kdo transfer to lipid IVA II: 1, 1
- Kdo transfer to lipid IVA I: 1, 1
- lactose degradation II: 1, 2
- CMP-legionaminate biosynthesis I: 1, 1
- L-rhamnose degradation II: 1, 2
- L-lactaldehyde degradation (aerobic): 1, 2
- L-lactaldehyde degradation (anaerobic): 1, 1
- PWY0-1601: 1, 2
- L-lysine degradation I: 1, 2
- desferrioxamine E biosynthesis: 1, 2
- bisucaberin biosynthesis: 1, 2
- L-lysine degradation X: 1, 2
- desferrioxamine B biosynthesis: 1, 2
- aminopropylcadaverine biosynthesis: 1, 2
- lupanine biosynthesis: 1, 2
- mupirocin biosynthesis: 1, 1
- fatty acid biosynthesis (plant mitochondria): 1, 1
- D-xylose degradation IV: 1, 2
- crotonyl-CoA/ethylmalonyl-CoA/hydroxybutyryl-CoA cycle (engineered): 1, 2
- L-arabinose degradation IV: 1, 2
- mannitol degradation I: 1, 1
- mannitol degradation II: 1, 1
- PWY3O-1743: 1, 1
- mannitol biosynthesis: 1, 1
- L-cysteine degradation III: 1, 1
- S-methyl-5'-thioadenosine degradation IV: 1, 1
- S-methyl-5'-thioadenosine degradation I: 1, 1
- myo-inositol biosynthesis: 1, 1
- mitochondrial NADPH production (yeast): 1, 1
- PWY-8148: 1, 1
- Fe(II) oxidation: 1, 14
- NAD salvage pathway III (to nicotinamide riboside): 1, 1
- aldoxime degradation: 1, 1
- putrescine biosynthesis III: 1, 2
- superpathway of ornithine degradation: 1, 2
- L-arginine degradation I (arginase pathway): 1, 1
- methylgallate degradation: 1, 2
- syringate degradation: 1, 2
- protocatechuate degradation I (meta-cleavage pathway): 1, 2
- oxalate degradation VI: 1, 1
- oxalate degradation II: 1, 1
- oxalate degradation III: 1, 1
- chloramphenicol biosynthesis: 1, 2
- phosphopantothenate biosynthesis II: 1, 1
- superpathway of coenzyme A biosynthesis III (mammals): 1, 1
- Methanobacterium thermoautotrophicum biosynthetic metabolism: 1, 1
- CO2 fixation into oxaloacetate (anaplerotic): 1, 1
- D-sorbitol biosynthesis I: 1, 1
- sucrose biosynthesis III: 1, 1
- sulfoacetaldehyde degradation I: 1, 1
- sulfolactate degradation II: 1, 1
- superpathway of phospholipid biosynthesis II (plants): 1, 1
- streptomycin biosynthesis: 1, 1
- CDP-6-deoxy-D-gulose biosynthesis: 1, 1
- starch degradation III: 1, 1
- phospholipases: 1, 1
- beta-alanine biosynthesis II: 1, 1
- (S)-propane-1,2-diol degradation: 1, 2
- PRPP biosynthesis: 1, 1
- 4-amino-2-methyl-5-diphosphomethylpyrimidine biosynthesis: 1, 1
- hydroxymethylpyrimidine salvage: 1, 1
- superpathway of glycolysis, pyruvate dehydrogenase, TCA, and glyoxylate bypass: 1, 1
- reductive monocarboxylic acid cycle: 1, 3
- queuosine biosynthesis II (queuine salvage): 1, 1
- pentose phosphate pathway (oxidative branch) II: 1, 2
- succinate fermentation to butanoate: 1, 3
- acrylonitrile degradation I: 1, 2
- adenosylcobinamide-GDP biosynthesis from cobyrinate a,c-diamide: 1, 1
- NADH to fumarate electron transfer: 1, 4
- ribose phosphorylation: 1, 2
- putrescine degradation III: 1, 1
- L-phenylalanine biosynthesis I: 1, 2
- L-phenylalanine degradation IV (mammalian, via side chain): 1, 2
- L-phenylalanine degradation III: 1, 2
- L-phenylalanine degradation II (anaerobic): 1, 2
- L-phenylalanine degradation VI (Stickland reaction): 1, 2
- superpathway of sulfide oxidation (Acidithiobacillus ferrooxidans): 1, 0
- D-myo-inositol (1,4,5)-trisphosphate degradation: 1, 1
- yersiniabactin biosynthesis: 1, 1
- pyochelin biosynthesis: 1, 1
- pseudomonine biosynthesis: 1, 1
- salicylate degradation IV: 1, 1
- peptidoglycan biosynthesis V (beta-lactam resistance): 1, 1
- 8-amino-7-oxononanoate biosynthesis IV: 1, 1
- 8-amino-7-oxononanoate biosynthesis II: 1, 1
- (R)-cysteate degradation: 1, 1
- coenzyme M biosynthesis II: 1, 1
- sulfolactate degradation III: 1, 1
- acetan biosynthesis: 1, 1
- xanthan biosynthesis: 1, 1
- L-ascorbate degradation IV: 1, 1
- hydrogen production V: 1, 6
- tRNA methylation (yeast): 1, 1
- thiamine diphosphate biosynthesis III (Staphylococcus): 1, 1
- D-sorbitol degradation I: 1, 0
- L-ascorbate biosynthesis IV (animals, D-glucuronate pathway): 1, 0
- D-glucuronate degradation I: 1, 0
- UDP-alpha-D-glucuronate biosynthesis (from myo-inositol): 1, 0
- D-arabinose degradation III: 1, 0
- lincomycin A biosynthesis: 1, 0
- L-phenylalanine biosynthesis III (cytosolic, plants): 1, 1
- Rapoport-Luebering glycolytic shunt: 1, 3
- glycerol-3-phosphate to hydrogen peroxide electron transport: 1, 4
- glycerol-3-phosphate shuttle: 1, 3
- ursodeoxycholate biosynthesis (bacteria): 1, 1
- L-cysteine biosynthesis II (tRNA-dependent): 1, 1
- triclosan resistance: 1, 1
- echinomycin and triostin A biosynthesis: 1, 3
- lupulone and humulone biosynthesis: 1, 1
- colupulone and cohumulone biosynthesis: 1, 1
- adlupulone and adhumulone biosynthesis: 1, 1
- 5-oxo-L-proline metabolism: 1, 0
- sulfide oxidation IV (metazoa): 1, 2
- petrobactin biosynthesis: 1, 1
- cellulose degradation II (fungi): 1, 1
- chlorpyrifos degradation: 1, 1
- fructosyllysine and glucosyllysine metabolism: 1, 0
- arsenite methylation (bacterial): 1, 0
- arsenic detoxification (mammals): 1, 0
- L-ascorbate degradation V: 1, 0
- cytidylyl molybdenum cofactor sulfurylation: 1, 1
- acrylate degradation II: 1, 1
- Kdo transfer to lipid IVA (P. gingivalis): 1, 1
- formaldehyde oxidation II (glutathione-dependent): 1, 0
- ammonia oxidation III: 1, 0
- beta-alanine biosynthesis IV: 1, 2
- beta-alanine biosynthesis I: 1, 2
- gamma-glutamyl cycle: 1, 1
- sterculate biosynthesis: 1, 1
- L-histidine degradation V: 1, 1
- glycogen biosynthesis II (from UDP-D-Glucose): 1, 1
- 2-oxoisovalerate decarboxylation to isobutanoyl-CoA: 1, 1
- wax esters biosynthesis II: 1, 1
- alkane biosynthesis II: 1, 1
- long chain fatty acid ester synthesis (engineered): 1, 1
- long-chain fatty acid activation: 1, 1
- methylglyoxal degradation VI: 1, 1
- methyl parathion degradation: 1, 1
- paraoxon degradation: 1, 1
- diethylphosphate degradation: 1, 1
- methiin metabolism: 1, 0
- propanethial S-oxide biosynthesis: 1, 0
- (Z)-phenylmethanethial S-oxide biosynthesis: 1, 0
- alliin metabolism: 1, 0
- ethiin metabolism: 1, 0
- isopropylamine degradation: 1, 1
- octaprenyl diphosphate biosynthesis: 1, 1
- di-trans,poly-cis-undecaprenyl phosphate biosynthesis: 1, 1
- menaquinol-7 biosynthesis: 1, 1
- menaquinol-6 biosynthesis: 1, 1
- ubiquinol-7 biosynthesis (eukaryotic): 1, 1
- ubiquinol-7 biosynthesis (prokaryotic): 1, 1
- ubiquinol-10 biosynthesis (eukaryotic): 1, 1
- ubiquinol-10 biosynthesis (prokaryotic): 1, 1
- dibenzothiophene desulfurization: 1, 1
- oleate biosynthesis IV (anaerobic): 1, 1
- sphingosine and sphingosine-1-phosphate metabolism: 1, 1
- ceramide and sphingolipid recycling and degradation (yeast): 1, 1
- stearate biosynthesis I (animals and fungi): 1, 1
- linoleate biosynthesis II (animals): 1, 1
- oleate biosynthesis I (plants): 1, 1
- (5Z)-dodecenoate biosynthesis I: 1, 1
- dimethylsulfoniopropanoate biosynthesis II (Spartina): 1, 2
- dimethylsulfoniopropanoate biosynthesis I (Wollastonia): 1, 2
- arsenate detoxification III: 1, 1
- arsenic detoxification (plants): 1, 1
- 3,5-dichlorocatechol degradation: 1, 1
- 3-chlorocatechol degradation I (ortho): 1, 1
- 4,5-dichlorocatechol degradation: 1, 1
- 3,4,6-trichlorocatechol degradation: 1, 1
- DIBOA-glucoside biosynthesis: 1, 2
- guanylyl molybdenum cofactor biosynthesis: 1, 2
- taurine degradation IV: 1, 1
- L-alanine biosynthesis III: 1, 1
- molybdopterin biosynthesis: 1, 1
- tRNA-uridine 2-thiolation (mammalian mitochondria): 1, 1
- tRNA-uridine 2-thiolation (yeast mitochondria): 1, 1
- tRNA-uridine 2-thiolation (cytoplasmic): 1, 1
- tRNA-uridine 2-thiolation (thermophilic bacteria): 1, 1
- methanol oxidation to carbon dioxide: 1, 6
- nitrate reduction VIII (dissimilatory): 1, 9
- pyruvate fermentation to acetate VIII: 1, 1
- hydrogen oxidation I (aerobic): 1, 1
- GDP-D-glycero-alpha-D-manno-heptose biosynthesis: 1, 1
- candicidin biosynthesis: 1, 3
- urea degradation I: 1, 0
- uracil degradation III: 1, 0
- cyanate degradation: 1, 0
- cyanuric acid degradation I: 1, 0
- cyanuric acid degradation II: 1, 0
- muropeptide degradation: 1, 1
- hydrogen to trimethylamine N-oxide electron transfer: 1, 5
- pyruvate to cytochrome bd oxidase electron transfer: 1, 5
- NADH to cytochrome bd oxidase electron transfer II: 1, 5
- proline to cytochrome bo oxidase electron transfer: 1, 2
- D-lactate to cytochrome bo oxidase electron transfer: 1, 2
- NADH to cytochrome bo oxidase electron transfer II: 1, 2
- pyruvate to cytochrome bo oxidase electron transfer: 1, 2
- oleate beta-oxidation (thioesterase-dependent, yeast): 1, 1
- pseudouridine degradation: 1, 6
- cis-zeatin biosynthesis: 1, 1
- alkylnitronates degradation: 1, 2
- chitobiose degradation: 1, 4
- nitrate reduction VIIIb (dissimilatory): 1, 9
- guanosine nucleotides degradation I: 1, 3
- lipoate biosynthesis and incorporation III (Bacillus): 1, 1
- actinorhodin biosynthesis: 1, 1
- succinate to plastoquinol oxidase: 1, 4
- succinate to chytochrome c oxidase via cytochrome c6: 1, 4
- succinate to cytochrome c oxidase via plastocyanin: 1, 4
- ubiquinol-6 biosynthesis from 4-aminobenzoate (yeast): 1, 1
- ubiquinol-6 biosynthesis from 4-hydroxybenzoate (eukaryotic): 1, 1
- leukotriene biosynthesis: 1, 1
- indole-3-acetate biosynthesis III (bacteria): 1, 2
- indole-3-acetate biosynthesis IV (bacteria): 1, 2
- L-methionine degradation I (to L-homocysteine): 1, 2
- 2'-deoxymugineic acid phytosiderophore biosynthesis: 1, 2
- ethylene biosynthesis I (plants): 1, 2
- S-adenosyl-L-methionine biosynthesis: 1, 2
- spermine biosynthesis: 1, 1
- sedoheptulose bisphosphate bypass: 1, 2
- N-3-oxalyl-L-2,3-diaminopropanoate biosynthesis: 1, 1
- D-cycloserine biosynthesis: 1, 1
- D-sorbitol degradation II: 1, 2
- L-sorbose degradation: 1, 2
- L-proline degradation I: 1, 0
- indolmycin biosynthesis: 1, 0
- ethylene biosynthesis II (microbes): 1, 0
- pyruvate fermentation to acetate VI: 1, 4
- aerobic respiration II (cytochrome c) (yeast): 1, 5
- nicotine degradation II (pyrrolidine pathway): 1, 1
- 4-hydroxyphenylacetate degradation: 1, 1
- dissimilatory sulfate reduction I (to hydrogen sufide)): 1, 2
- assimilatory sulfate reduction II: 1, 2
- sulfite oxidation III: 1, 2
- thiamine salvage I: 1, 1
- thiamine diphosphate biosynthesis IV (eukaryotes): 1, 1
- acyl-CoA hydrolysis: 1, 2
- thioredoxin pathway: 1, 1
- thiosulfate disproportionation IV (rhodanese): 1, 2
- L-threonine degradation V: 1, 5
- L-threonine degradation IV: 1, 1
- glycine biosynthesis IV: 1, 1
- trehalose biosynthesis II: 1, 1
- trehalose biosynthesis III: 1, 1
- L-tryptophan degradation XIII (Stickland reaction): 1, 2
- indole-3-acetate biosynthesis VI (bacteria): 1, 2
- L-tryptophan degradation IV (via indole-3-lactate): 1, 2
- L-tryptophan degradation VIII (to tryptophol): 1, 2
- L-tyrosine degradation V (Stickland reaction): 1, 2
- L-tyrosine degradation III: 1, 2
- rosmarinic acid biosynthesis I: 1, 2
- (S)-reticuline biosynthesis I: 1, 2
- L-tyrosine degradation I: 1, 2
- 4-hydroxyphenylpyruvate biosynthesis: 1, 2
- L-tyrosine degradation IV (to 4-methylphenol): 1, 2
- L-tyrosine degradation II: 1, 2
- atromentin biosynthesis: 1, 2
- 4-hydroxybenzoate biosynthesis I (eukaryotes): 1, 2
- L-tyrosine biosynthesis I: 1, 2
- colanic acid building blocks biosynthesis: 1, 2
- superpathway of UDP-glucose-derived O-antigen building blocks biosynthesis: 1, 2
- UDP-alpha-D-galactose biosynthesis: 1, 2
- mycolyl-arabinogalactan-peptidoglycan complex biosynthesis: 1, 2
- UDP-alpha-D-glucuronate biosynthesis (from UDP-glucose): 1, 1
- teichuronic acid biosynthesis (B. subtilis 168): 1, 1
- pyrimidine nucleobases salvage I: 1, 1
- allantoin degradation to glyoxylate II: 1, 1
- heme b biosynthesis IV (Gram-positive bacteria): 1, 1
- xylitol degradation: 1, 2
- D-arabitol degradation: 1, 2